NAD phosphorylation and transhydrogenation in an organism or community that the file does not name
Subsystem of L_lactis_NZ9000 (DriesClose/Validation-PaRMMoSaHN), a genome-scale metabolic model of an organism or community that the file does not name. It holds 6 reactions and 1 gene.

reaction | equation | compartment | EC | gene rule | PMID
rxn00077_c0: ATP:NAD+ 2'-phosphotransferase | ATP + NAD -> H+ + ADP + NADP | cytosol | 2.7.1.23 | KDHFCO_02020 | -
rxn10056_c0: NAD kinase (GTP) | NAD + GTP -> H+ + NADP + GDP | cytosol | 2.7.1.23 | KDHFCO_02020 | -
rxn10057_c0: NAD kinase (dATP) | NAD + dATP -> H+ + NADP + dADP | cytosol | 2.7.1.23 | KDHFCO_02020 | -
rxn10058_c0: NAD kinase (dGTP) | NAD + dGTP -> H+ + NADP + dGDP | cytosol | 2.7.1.23 | KDHFCO_02020 | -
rxn10059_c0: NAD kinase (dCTP) | NAD + dCTP -> H+ + NADP + dCDP | cytosol | 2.7.1.23 | KDHFCO_02020 | -
rxn10060_c0: NAD kinase (dTTP) | NAD + TTP -> H+ + NADP + dTDP | cytosol | 2.7.1.23 | KDHFCO_02020 | -